AGORA2 Enterococcus faecalis E1Sol: Ascorbate and aldarate metabolism
Organism: Enterococcus faecalis E1Sol
4 reactions and 6 genes.

1. L-ascorbate 6-phosphate lactonase, EC 3.1.1.-
   L-ascorbate-6-phosphate + H2O -> 3-keto-L-gulonate-6-phosphate + H+  (cytosol)
   Genes: EFJG_RS19600

2. galactarate dehydratase, EC 4.2.1.42
   D-Galactarate -> 5-Dehydro-4-deoxy-D-glucarate + H2O  (cytosol)
   Genes: EFJG_RS15595 or WP_002374465.1 or EFJG_RS15670 or WP_002374449.1

3. glucarate dehydratase, EC 4.2.1.40
   D-glucarate(2-) -> 5-Dehydro-4-deoxy-D-glucarate + H2O  (cytosol)
   Genes: WP_002374397.1

4. D-glucarate hydro-lyase, EC 4.2.1.40
   D-glucarate(2-) -> 2-Dehydro-3-deoxy-D-glucarate + H2O  (cytosol)
   Genes: WP_002374397.1

Genes: EFJG_RS19600, EFJG_RS15595, WP_002374465.1, EFJG_RS15670, WP_002374449.1, WP_002374397.1